Streptomycin biosynthesis in Lactobacillus johnsonii
Subsystem of Lactobacillus johnsonii strain 117x (Tjmoutinho/Lactobacillus), a genome-scale metabolic model of Lactobacillus johnsonii. It holds 5 reactions and 6 genes.
The model file names no subsystems; reactions are grouped by the subsystem or pathway that their identifiers have in BiGG, VMH, KEGG or MetaCyc, so a group may be only a fragment of its pathway.

1. dTTP:alpha-D-glucose-1-phosphate thymidylyltransferase (rxn01675_c), EC 2.7.7.24
   Glucose-1-phosphate + TTP <=> PPi + dTDPglucose  (cytosol)
   Genes: 33959_._332_._peg_._232

2. dTDPglucose 4,6-hydro-lyase (rxn01997_c), EC 4.2.1.46
   dTDPglucose => H2O + dTDP-4-oxo-6-deoxy-D-glucose  (cytosol)
   Genes: 33959_._332_._peg_._231

3. dTDP-4-dehydro-6-deoxy-D-glucose 3,5-epimerase (rxn02000_c), EC 5.1.3.13
   dTDP-4-oxo-6-deoxy-D-glucose <=> dTDP-4-oxo-L-rhamnose  (cytosol)
   Genes: 33959_._332_._peg_._233

4. dTDP-6-deoxy-L-mannose:NADP+ 4-oxidoreductase (rxn02003_c), EC 1.1.1.133
   NADP + dTDP-rhamnose <=> NADPH + H+ + dTDP-4-oxo-L-rhamnose  (cytosol)
   Genes: 33959_._332_._peg_._234 or 33959_._332_._peg_._234

5. ATP:streptomycin 6-phosphotransferase (rxn01593_c), EC 2.7.1.72
   ATP + Streptomycin <=> ADP + Streptomycin 6-phosphate  (cytosol)
   Genes: 33959_._332_._peg_._1427 or 33959_._332_._peg_._1428

Genes: 33959_._332_._peg_._233, 33959_._332_._peg_._231, 33959_._332_._peg_._232, 33959_._332_._peg_._1427, 33959_._332_._peg_._1428, 33959_._332_._peg_._234